tyrosinedegradationI in an organism or community that the file does not name
Subsystem of Core_model_1_0_0_alpha (Subasree514/Flux_Simulations), a genome-scale metabolic model of an organism or community that the file does not name. It holds 3 reactions.

1. HOMOGENTISATE-12-DIOXYGENASE-RXN:Homogentisate 1,2-dioxygenase, EC 1.13.11.5
   OXYGEN-MOLECULE + Homogentisate => 4-MALEYL-ACETOACETATE + H+  (cytoplasm)

2. MALEYLACETOACETATE-ISOMERASE-RXN:Maleylacetoacetate isomerase, EC 5.2.1.2
   4-MALEYL-ACETOACETATE => 4-FUMARYL-ACETOACETATE  (cytoplasm)

3. FUMARYLACETOACETASE-RXN:Fumarylacetoacetase, EC 3.7.1.2
   4-FUMARYL-ACETOACETATE + H2O => H+ + ACETOACETATE + Fumarate  (cytoplasm)